One subsystem of MGYG000311580.gff (ParkinsonLab/ChickenGIT_modeling), a genome-scale metabolic model of an organism or community that the file does not name: 11 reactions and 6 genes.

reaction | equation | compartment | EC | gene rule | PMID
hydrogen-carbonate:L-glutamine amido-ligase (ADP-forming, carbamate-phosphorylating) | H2O + 2 ATP + L-Glutamine + H2CO3 => 2 H+ + 2 ADP + Phosphate + L-Glutamate + Carbamoylphosphate | cytosol | 6.3.5.5, 2.7.2.9 | MGYG000311580_5_33133_29984 and MGYG000311580_5_34187_33159 | -
Carbamoyl-phosphate:L-aspartate carbamoyltransferase | Carbamoylphosphate + L-Aspartate <=> H+ + Phosphate + N-Carbamoyl-L-aspartate | cytosol | 2.1.3.2 | - | -
(S)-Dihydroorotate amidohydrolase | H2O + S-Dihydroorotate <=> H+ + N-Carbamoyl-L-aspartate | cytosol | 3.5.2.3 | MGYG000311580_2_65201_63963 | -
rxn07456 | 2 ATP + NH3 + H2CO3 => 2 H+ + 2 ADP + Phosphate + Carbamoylphosphate | cytosol | 6.3.5.5, 2.7.2.9 | MGYG000311580_5_33133_29984 and MGYG000311580_5_34187_33159 | -
(S)-dihydroorotate:quinone oxidoreductase | S-Dihydroorotate + Ubiquinone-8 => Orotate + Ubiquinol-8 | cytosol | 1.3.98.1, 1.3.3.1 | MGYG000311580_2_61654_60749 | -
Orotidine-5'-phosphate:diphosphate phospho-alpha-D-ribosyl-transferase | PRPP + Orotate => H+ + PPi + Orotidylic acid | cytosol | 2.4.2.10 | MGYG000311580_2_60722_60081 | -
orotidine-5'-phosphate carboxy-lyase (UMP-forming) | H+ + Orotidylic acid => CO2 + UMP | cytosol | 4.1.1.23 | MGYG000311580_2_63849_62977 | -
dihydroorotic acid (menaquinone-8) | S-Dihydroorotate + Menaquinone 8 => Orotate + Menaquinol 8 | cytosol | 1.3.98.1, 1.3.3.1 | MGYG000311580_2_61654_60749 | -
5-fluorouridine monophosphate:diphosphate phospho-alpha-D-ribosyl-transferase | PRPP + 5-FU => PPi + 5-Fluorouridine monophosphate | cytosol | 2.4.2.10 | MGYG000311580_2_60722_60081 | -
Fumarate dependent DHORD | Fumarate + S-Dihydroorotate => Orotate + Succinate | cytosol | 1.3.98.1, 1.3.3.1 | MGYG000311580_2_61654_60749 | -
Dihydroorotate dehydrogenase | O2 + S-Dihydroorotate => H2O2 + Orotate | cytosol | 1.3.98.1, 1.3.3.1 | MGYG000311580_2_61654_60749 | -

Genes: MGYG000311580_5_33133_29984, MGYG000311580_5_34187_33159, MGYG000311580_2_63849_62977, MGYG000311580_2_60722_60081, MGYG000311580_2_65201_63963, MGYG000311580_2_61654_60749

Subsystem: UMP biosynthesis II